Glycerophospholipid metabolism in an organism or community that the file does not name
Subsystem of SRR9220557.asm1 (Gibbons-Lab/2021_microbiome_course_data), a genome-scale metabolic model of an organism or community that the file does not name. It holds 79 reactions and 7 genes.
The model file names no subsystems; reactions are grouped by the subsystem or pathway that their identifiers have in BiGG, VMH, KEGG or MetaCyc, so a group may be only a fragment of its pathway.

1. 2-acyl-glycerophospho-ethanolamine acyltransferase (n-C14:0)
   2-Acyl-sn-glycero-3-phosphoethanolamine (n-C14:0) + ATP + Tetradecanoate (n-C14:0) => AMP + Phosphatidylethanolamine (ditetradecanoyl, n-C14:0) + Diphosphate  (cytosol)
   Genes: k141_12_94

2. 2-acyl-glycerophospho-ethanolamine acyltransferase (n-C16:0), EC 2.3.1.40
   2-Acyl-sn-glycero-3-phosphoethanolamine (n-C16:0) + ATP + Hexadecanoate (n-C16:0) => AMP + Phosphatidylethanolamine (dihexadecanoyl, n-C16:0) + Diphosphate  (cytosol)
   Genes: k141_12_94

3. 2-acyl-glycerophospho-ethanolamine acyltransferase (n-C18:0), EC 2.3.1.40
   2-Acyl-sn-glycero-3-phosphoethanolamine (n-C18:0) + ATP + Octadecanoate (n-C18:0) => AMP + Phosphatidylethanolamine (dioctadecanoyl, n-C18:0) + Diphosphate  (cytosol)
   Genes: k141_12_94

4. 2-acyl-glycerophospho-ethanolamine acyltransferase (n-C18:1)
   2-Acyl-sn-glycero-3-phosphoethanolamine (n-C18:1) + ATP + Octadecenoate (n-C18:1) => AMP + Phosphatidylethanolamine (dioctadec-11-enoyl, n-C18:1) + Diphosphate  (cytosol)
   Genes: k141_12_94

5. 2-acyl-glycerophospho-glycerol acyltransferase (n-C14:0)
   2-Acyl-sn-glycero-3-phosphoglycerol (n-C14:0) + ATP + Tetradecanoate (n-C14:0) => AMP + Phosphatidylglycerol (ditetradecanoyl, n-C14:0) + Diphosphate  (cytosol)
   Genes: k141_12_94

6. 2-acyl-glycerophospho-glycerol acyltransferase (n-C16:0)
   2-Acyl-sn-glycero-3-phosphoglycerol (n-C16:0) + ATP + Hexadecanoate (n-C16:0) => AMP + Phosphatidylglycerol (dihexadecanoyl, n-C16:0) + Diphosphate  (cytosol)
   Genes: k141_12_94

7. 2-acyl-glycerophospho-glycerol acyltransferase (n-C18:0)
   2-Acyl-sn-glycero-3-phosphoglycerol (n-C18:0) + ATP + Octadecanoate (n-C18:0) => AMP + Phosphatidylglycerol (dioctadecanoyl, n-C18:0) + Diphosphate  (cytosol)
   Genes: k141_12_94

8. 2-acyl-glycerophospho-glycerol acyltransferase (n-C18:1)
   2-Acyl-sn-glycero-3-phosphoglycerol (n-C18:1) + ATP + Octadecenoate (n-C18:1) => AMP + Phosphatidylglycerol (dioctadec-11-enoyl, n-C18:1) + Diphosphate  (cytosol)
   Genes: k141_12_94

9. Diacylglycerol kinase (n-C12:0)
   1,2-Diacyl-sn-glycerol (didodecanoyl, n-C12:0) + ATP => ADP + H+ + 1,2-didodecanoyl-sn-glycerol 3-phosphate  (cytosol)

10. CDP-diacylglycerol synthetase (n-C12:0), EC 2.7.7.41
   CTP + H+ + 1,2-didodecanoyl-sn-glycerol 3-phosphate => CDP-1,2-didodecanoylglycerol + Diphosphate  (cytosol)
   Genes: k141_13_134

11. Phosphatidylglycerol synthase (n-C12:0), EC 2.7.8.5
   CDP-1,2-didodecanoylglycerol + Glycerol 3-phosphate => CMP + H+ + Phosphatidylglycerophosphate (didodecanoyl, n-C12:0)  (cytosol)
   Genes: k141_13_123 or k141_13_279

12. Diacylglycerol kinase (n-C14:0)
   1,2-Diacyl-sn-glycerol (ditetradecanoyl, n-C14:0) + ATP => ADP + H+ + 1,2-ditetradecanoyl-sn-glycerol 3-phosphate  (cytosol)

13. CDP-diacylglycerol synthetase (n-C14:0), EC 2.7.7.41
   CTP + H+ + 1,2-ditetradecanoyl-sn-glycerol 3-phosphate => CDP-1,2-ditetradecanoylglycerol + Diphosphate  (cytosol)
   Genes: k141_13_134

14. Phosphatidylglycerol synthase (n-C14:0)
   CDP-1,2-ditetradecanoylglycerol + Glycerol 3-phosphate => CMP + H+ + Phosphatidylglycerophosphate (ditetradecanoyl, n-C14:0)  (cytosol)
   Genes: k141_13_123 or k141_13_279

15. Diacylglycerol kinase (n-C14:1)
   1,2-Diacyl-sn-glycerol (ditetradec-7-enoyl, n-C14:1) + ATP => ADP + H+ + 1,2-ditetradec-7-enoyl-sn-glycerol 3-phosphate  (cytosol)

16. CDP-diacylglycerol synthetase (n-C14:1), EC 2.7.7.41
   CTP + H+ + 1,2-ditetradec-7-enoyl-sn-glycerol 3-phosphate => CDP-1,2-ditetradec-7-enoylglycerol + Diphosphate  (cytosol)
   Genes: k141_13_134

17. Phosphatidylglycerol synthase (n-C14:1)
   CDP-1,2-ditetradec-7-enoylglycerol + Glycerol 3-phosphate => CMP + H+ + Phosphatidylglycerophosphate (ditetradec-7-enoyl, n-C14:1)  (cytosol)
   Genes: k141_13_123 or k141_13_279

18. Diacylglycerol kinase (n-C16:1)
   1,2-Diacyl-sn-glycerol (dihexadec-9-enoyl, n-C16:1) + ATP => ADP + H+ + 1,2-dihexadec-9-enoyl-sn-glycerol 3-phosphate  (cytosol)

19. CDP-diacylglycerol synthetase (n-C16:1), EC 2.7.7.41
   CTP + H+ + 1,2-dihexadec-9-enoyl-sn-glycerol 3-phosphate => CDP-1,2-dihexadec-9-enoylglycerol + Diphosphate  (cytosol)
   Genes: k141_13_134

20. Phosphatidylglycerol synthase (n-C16:1), EC 2.7.8.5
   CDP-1,2-dihexadec-9-enoylglycerol + Glycerol 3-phosphate => CMP + H+ + Phosphatidylglycerophosphate (dihexadec-9-enoyl, n-C16:1)  (cytosol)
   Genes: k141_13_123 or k141_13_279

21. Diacylglycerol kinase (n-C18:0)
   1,2-Diacyl-sn-glycerol (dioctadecanoyl, n-C18:0) + ATP => ADP + H+ + 1,2-dioctadecanoyl-sn-glycerol 3-phosphate  (cytosol)

22. CDP-diacylglycerol synthetase (n-C18:0), EC 2.7.7.41
   CTP + H+ + 1,2-dioctadecanoyl-sn-glycerol 3-phosphate => CDP-1,2-dioctadecanoylglycerol + Diphosphate  (cytosol)
   Genes: k141_13_134

23. Phosphatidylglycerol synthase (n-C18:0), EC 2.7.8.5
   CDP-1,2-dioctadecanoylglycerol + Glycerol 3-phosphate => CMP + H+ + Phosphatidylglycerophosphate (dioctadecanoyl, n-C18:0)  (cytosol)
   Genes: k141_13_123 or k141_13_279

24. Diacylglycerol kinase (n-C18:1)
   1,2-Diacyl-sn-glycerol (dioctadec-11-enoyl, n-C18:1) + ATP => ADP + H+ + 1,2-dioctadec-11-enoyl-sn-glycerol 3-phosphate  (cytosol)

25. CDP-diacylglycerol synthetase (n-C18:1), EC 2.7.7.41
   CTP + H+ + 1,2-dioctadec-11-enoyl-sn-glycerol 3-phosphate => CDP-1,2-dioctadec-11-enoylglycerol + Diphosphate  (cytosol)
   Genes: k141_13_134

26. Phosphatidylglycerol synthase (n-C18:1), EC 2.7.8.5
   CDP-1,2-dioctadec-11-enoylglycerol + Glycerol 3-phosphate => CMP + H+ + Phosphatidylglycerophosphate (dioctadec-11-enoyl, n-C18:1)  (cytosol)
   Genes: k141_13_123 or k141_13_279

27. Glycerol 3 phosphate dehydrogenase  NAD, EC 1.1.1.8, 1.1.1.94
   Dihydroxyacetone phosphate + H+ + NADH <=> Glycerol 3-phosphate + NAD+  (cytosol)
   Genes: k141_14_686

28. Glycerol-3-phosphate acyltransferase (C12:0), EC 2.3.1.15
   Dodecanoyl-ACP (n-C12:0ACP) + Glycerol 3-phosphate => 1-dodecanoyl-sn-glycerol 3-phosphate + Acyl carrier protein  (cytosol)

29. 1-tetradecanoyl-sn-glycerol 3-phosphate O-acyltransferase (n-C12:0), EC 2.3.1.51
   1-dodecanoyl-sn-glycerol 3-phosphate + Dodecanoyl-ACP (n-C12:0ACP) => Acyl carrier protein + 1,2-didodecanoyl-sn-glycerol 3-phosphate  (cytosol)
   Genes: k141_13_269

30. Glycerol-3-phosphate acyltransferase (C14:1), EC 2.3.1.15
   Glycerol 3-phosphate + Cis-tetradec-7-enoyl-[acyl-carrier protein] (n-C14:1) => 1-tetradec-7-enoyl-sn-glycerol 3-phosphate + Acyl carrier protein  (cytosol)

31. 1-tetradec-7-enoyl-sn-glycerol 3-phosphate O-acyltransferase (n-C14:1), EC 2.3.1.51
   1-tetradec-7-enoyl-sn-glycerol 3-phosphate + Cis-tetradec-7-enoyl-[acyl-carrier protein] (n-C14:1) => Acyl carrier protein + 1,2-ditetradec-7-enoyl-sn-glycerol 3-phosphate  (cytosol)
   Genes: k141_13_269

32. Glycerol-3-phosphate acyltransferase (C16:1), EC 2.3.1.15
   Glycerol 3-phosphate + Cis-hexadec-9-enoyl-[acyl-carrier protein] (n-C16:1) => 1-hexadec-9-enoyl-sn-glycerol 3-phosphate + Acyl carrier protein  (cytosol)

33. 1-hexadec-7-enoyl-sn-glycerol 3-phosphate O-acyltransferase (n-C16:1), EC 2.3.1.51
   1-hexadec-9-enoyl-sn-glycerol 3-phosphate + Cis-hexadec-9-enoyl-[acyl-carrier protein] (n-C16:1) => Acyl carrier protein + 1,2-dihexadec-9-enoyl-sn-glycerol 3-phosphate  (cytosol)
   Genes: k141_13_269

34. Glycerophosphodiester phosphodiesterase (Glycerophosphocholine), EC 3.1.4.2, 3.1.4.46
   Sn-Glycero-3-phosphocholine + H2O => Choline + Glycerol 3-phosphate + H+  (cytosol)
   Genes: k141_14_760

35. Glycerophosphodiester phosphodiesterase (Glycerophosphocholine), EC 3.1.4.2, 3.1.4.46
   Sn-Glycero-3-phosphocholine + H2O => Choline + Glycerol 3-phosphate + H+  (periplasm)

36. Glycerophosphodiester phosphodiesterase (Glycerophosphoethanolamine), EC 3.1.4.2, 3.1.4.46
   Sn-Glycero-3-phosphoethanolamine + H2O => Ethanolamine + Glycerol 3-phosphate + H+  (cytosol)
   Genes: k141_14_760

37. Glycerophosphodiester phosphodiesterase (Glycerophosphoinositol), EC 3.1.4.44
   Sn-Glycero-3-phospho-1-inositol + H2O => Glycerol 3-phosphate + H+ + Myo-Inositol  (cytosol)
   Genes: k141_14_760

38. Lysophospholipase L2 (2-acylglycerophosphoglycerol, n-C12:0)
   2-Acyl-sn-glycero-3-phosphoglycerol (n-C12:0) + H2O => Dodecanoate (n-C12:0) + Glycerophosphoglycerol + H+  (cytosol)

39. 2-acyl-glycerophospho-ethanolamine acyltransferase (n-C12:0)
   2-Acyl-sn-glycero-3-phosphoethanolamine (n-C12:0) + ATP + Dodecanoate (n-C12:0) => AMP + Phosphatidylethanolamine (didodecanoyl, n-C12:0) + Diphosphate  (cytosol)
   Genes: k141_12_94

40. 2-acyl-glycerophospho-glycerol acyltransferase (n-C12:0)
   2-Acyl-sn-glycero-3-phosphoglycerol (n-C12:0) + ATP + Dodecanoate (n-C12:0) => AMP + Phosphatidylglycerol (didodecanoyl, n-C12:0) + Diphosphate  (cytosol)
   Genes: k141_12_94

41. Glycerophosphodiester phosphodiesterase (Glycerophosphoglycerol), EC 3.1.4.46
   Glycerophosphoglycerol + H2O => Glycerol 3-phosphate + Glycerol + H+  (cytosol)
   Genes: k141_14_760

42. Lysophospholipase L2 (2-acylglycerophosphoglycerol, n-C14:1)
   2-Acyl-sn-glycero-3-phosphoglycerol (n-C14:1) + H2O => Glycerophosphoglycerol + H+ + Tetradecenoate (n-C14:1)  (cytosol)

43. 2-acyl-glycerophospho-ethanolamine acyltransferase (n-C14:1)
   2-Acyl-sn-glycero-3-phosphoethanolamine (n-C14:1) + ATP + Tetradecenoate (n-C14:1) => AMP + Phosphatidylethanolamine (ditetradec-7-enoyl, n-C14:1) + Diphosphate  (cytosol)
   Genes: k141_12_94

44. 2-acyl-glycerophospho-glycerol acyltransferase (n-C14:1)
   2-Acyl-sn-glycero-3-phosphoglycerol (n-C14:1) + ATP + Tetradecenoate (n-C14:1) => AMP + Phosphatidylglycerol (ditetradec-7-enoyl, n-C14:1) + Diphosphate  (cytosol)
   Genes: k141_12_94

45. Lysophospholipase L2 (2-acylglycerophosphoglycerol, n-C16:1)
   2-Acyl-sn-glycero-3-phosphoglycerol (n-C16:1) + H2O => Glycerophosphoglycerol + H+ + Hexadecenoate (n-C16:1)  (cytosol)

46. 2-acyl-glycerophospho-ethanolamine acyltransferase (n-C16:1)
   2-Acyl-sn-glycero-3-phosphoethanolamine (n-C16:1) + ATP + Hexadecenoate (n-C16:1) => AMP + Phosphatidylethanolamine (dihexadec-9enoyl, n-C16:1) + Diphosphate  (cytosol)
   Genes: k141_12_94

47. 2-acyl-glycerophospho-glycerol acyltransferase (n-C16:1)
   2-Acyl-sn-glycero-3-phosphoglycerol (n-C16:1) + ATP + Hexadecenoate (n-C16:1) => AMP + Phosphatidylglycerol (dihexadec-9-enoyl, n-C16:1) + Diphosphate  (cytosol)
   Genes: k141_12_94

48. Phosphatidate phosphatase (periplasmic, n-C12:0)
   H2O + 1,2-didodecanoyl-sn-glycerol 3-phosphate => 1,2-Diacyl-sn-glycerol (didodecanoyl, n-C12:0) + Phosphate  (periplasm)

49. Phosphatidate phosphatase (periplasmic, n-C14:1)
   H2O + 1,2-ditetradec-7-enoyl-sn-glycerol 3-phosphate => 1,2-Diacyl-sn-glycerol (ditetradec-7-enoyl, n-C14:1) + Phosphate  (periplasm)

50. Phosphatidate phosphatase (periplasmic, n-C16:1)
   H2O + 1,2-dihexadec-9-enoyl-sn-glycerol 3-phosphate => 1,2-Diacyl-sn-glycerol (dihexadec-9-enoyl, n-C16:1) + Phosphate  (periplasm)

51. Phosphatidylglycerol phosphate phosphatase (periplasm, n-C14:0), EC 3.1.3.27
   H2O + Phosphatidylglycerophosphate (didodecanoyl, n-C12:0) => Phosphatidylglycerol (didodecanoyl, n-C12:0) + Phosphate  (periplasm)

52. Phospholipase A1 (phosphatidylglycerol, n-C12:0) (periplasm)
   H2O + Phosphatidylglycerol (didodecanoyl, n-C12:0) => 2-Acyl-sn-glycero-3-phosphoglycerol (n-C12:0) + Dodecanoate (n-C12:0) + H+  (periplasm)

53. Phosphatidylglycerol phosphate phosphatase (periplasm, n-C14:0)
   H2O + Phosphatidylglycerophosphate (ditetradecanoyl, n-C14:0) => Phosphatidylglycerol (ditetradecanoyl, n-C14:0) + Phosphate  (periplasm)

54. Cardiolipin synthase (periplasmic, n-C14:0)
   2 Phosphatidylglycerol (ditetradecanoyl, n-C14:0) <=> Cardiolipin (tetratetradecanoyl, n-C14:0) + Glycerol  (periplasm)

55. Cardiolipin hydrolase (periplasm, n-C14:0)
   Cardiolipin (tetratetradecanoyl, n-C14:0) + H2O => H+ + 1,2-ditetradecanoyl-sn-glycerol 3-phosphate + Phosphatidylglycerol (ditetradecanoyl, n-C14:0)  (periplasm)

56. Phosphatidate phosphatase (periplasmic, n-C14:0)
   H2O + 1,2-ditetradecanoyl-sn-glycerol 3-phosphate => 1,2-Diacyl-sn-glycerol (ditetradecanoyl, n-C14:0) + Phosphate  (periplasm)

57. Phospholipase A1 (phosphatidylglycerol, n-C14:0) (periplasm)
   H2O + Phosphatidylglycerol (ditetradecanoyl, n-C14:0) => 2-Acyl-sn-glycero-3-phosphoglycerol (n-C14:0) + H+ + Tetradecanoate (n-C14:0)  (periplasm)

58. Cardiolipin synthase (periplasmic, n-C18:0)
   2 Phosphatidylglycerol (dioctadecanoyl, n-C18:0) <=> Cardiolipin (tetraoctadecanoyl, n-C18:0) + Glycerol  (periplasm)

59. Cardiolipin hydrolase (periplasm, n-C18:0)
   Cardiolipin (tetraoctadecanoyl, n-C18:0) + H2O => H+ + 1,2-dioctadecanoyl-sn-glycerol 3-phosphate + Phosphatidylglycerol (dioctadecanoyl, n-C18:0)  (periplasm)

60. Phosphatidate phosphatase (periplasmic, n-C18:0)
   H2O + 1,2-dioctadecanoyl-sn-glycerol 3-phosphate => 1,2-Diacyl-sn-glycerol (dioctadecanoyl, n-C18:0) + Phosphate  (periplasm)

61. Phospholipase A1 (phosphatidylglycerol, n-C18:0) (periplasm)
   H2O + Phosphatidylglycerol (dioctadecanoyl, n-C18:0) => 2-Acyl-sn-glycero-3-phosphoglycerol (n-C18:0) + H+ + Octadecanoate (n-C18:0)  (periplasm)

62. Cardiolipin synthase (periplasmic, n-C18:1)
   2 Phosphatidylglycerol (dioctadec-11-enoyl, n-C18:1) <=> Cardiolipin (tetraoctadec-11-enoyl, n-C18:1) + Glycerol  (periplasm)

63. Cardiolipin hydrolase (periplasm, n-C18:1)
   Cardiolipin (tetraoctadec-11-enoyl, n-C18:1) + H2O => H+ + 1,2-dioctadec-11-enoyl-sn-glycerol 3-phosphate + Phosphatidylglycerol (dioctadec-11-enoyl, n-C18:1)  (periplasm)

64. Phosphatidate phosphatase (periplasmic, n-C18:1)
   H2O + 1,2-dioctadec-11-enoyl-sn-glycerol 3-phosphate => 1,2-Diacyl-sn-glycerol (dioctadec-11-enoyl, n-C18:1) + Phosphate  (periplasm)

65. Phospholipase A1 (phosphatidylglycerol, n-C18:1) (periplasm)
   H2O + Phosphatidylglycerol (dioctadec-11-enoyl, n-C18:1) => 2-Acyl-sn-glycero-3-phosphoglycerol (n-C18:1) + H+ + Octadecenoate (n-C18:1)  (periplasm)

66. Phosphatidylglycerol phosphate phosphatase (periplasm, n-C14:1)
   H2O + Phosphatidylglycerophosphate (ditetradec-7-enoyl, n-C14:1) => Phosphatidylglycerol (ditetradec-7-enoyl, n-C14:1) + Phosphate  (periplasm)

67. Phospholipase A1 (phosphatidylglycerol, n-C14:1) (periplasm)
   H2O + Phosphatidylglycerol (ditetradec-7-enoyl, n-C14:1) => 2-Acyl-sn-glycero-3-phosphoglycerol (n-C14:1) + H+ + Tetradecenoate (n-C14:1)  (periplasm)

68. Phosphatidylglycerol phosphate phosphatase (periplasm, n-C16:1), EC 3.1.3.27
   H2O + Phosphatidylglycerophosphate (dihexadec-9-enoyl, n-C16:1) => Phosphatidylglycerol (dihexadec-9-enoyl, n-C16:1) + Phosphate  (periplasm)

69. Phospholipase A1 (phosphatidylglycerol, n-C16:1) (periplasm)
   H2O + Phosphatidylglycerol (dihexadec-9-enoyl, n-C16:1) => 2-Acyl-sn-glycero-3-phosphoglycerol (n-C16:1) + H+ + Hexadecenoate (n-C16:1)  (periplasm)

70. Phosphatidylglycerol phosphate phosphatase (periplasm, n-C18:0), EC 3.1.3.27
   H2O + Phosphatidylglycerophosphate (dioctadecanoyl, n-C18:0) => Phosphatidylglycerol (dioctadecanoyl, n-C18:0) + Phosphate  (periplasm)

71. Phosphatidylglycerol phosphate phosphatase (periplasm, n-C18:1), EC 3.1.3.27
   H2O + Phosphatidylglycerophosphate (dioctadec-11-enoyl, n-C18:1) => Phosphatidylglycerol (dioctadec-11-enoyl, n-C18:1) + Phosphate  (periplasm)

72. Phospholipase A1 (phosphatidylethanolamine, n-C12:0) (periplasm)
   H2O + Phosphatidylethanolamine (didodecanoyl, n-C12:0) => 2-Acyl-sn-glycero-3-phosphoethanolamine (n-C12:0) + Dodecanoate (n-C12:0) + H+  (periplasm)

73. Phospholipase A1 (phosphatidylethanolamine, n-C14:0) (periplasm)
   H2O + Phosphatidylethanolamine (ditetradecanoyl, n-C14:0) => 2-Acyl-sn-glycero-3-phosphoethanolamine (n-C14:0) + H+ + Tetradecanoate (n-C14:0)  (periplasm)

74. Phospholipase A1 (phosphatidylethanolamine, n-C14:1) (periplasm)
   H2O + Phosphatidylethanolamine (ditetradec-7-enoyl, n-C14:1) => 2-Acyl-sn-glycero-3-phosphoethanolamine (n-C14:1) + H+ + Tetradecenoate (n-C14:1)  (periplasm)

75. Phospholipase A1 (phosphatidylethanolamine, n-C16:0) (periplasm), EC 3.1.1.32
   H2O + Phosphatidylethanolamine (dihexadecanoyl, n-C16:0) => 2-Acyl-sn-glycero-3-phosphoethanolamine (n-C16:0) + H+ + Hexadecanoate (n-C16:0)  (periplasm)

76. Phospholipase A1 (phosphatidylethanolamine, n-C16:1) (periplasm)
   H2O + Phosphatidylethanolamine (dihexadec-9enoyl, n-C16:1) => 2-Acyl-sn-glycero-3-phosphoethanolamine (n-C16:1) + H+ + Hexadecenoate (n-C16:1)  (periplasm)

77. Phospholipase A1 (phosphatidylethanolamine, n-C18:0) (periplasm), EC 3.1.1.32
   H2O + Phosphatidylethanolamine (dioctadecanoyl, n-C18:0) => 2-Acyl-sn-glycero-3-phosphoethanolamine (n-C18:0) + H+ + Octadecanoate (n-C18:0)  (periplasm)

78. Phospholipase A1 (phosphatidylethanolamine, n-C18:1) (periplasm)
   H2O + Phosphatidylethanolamine (dioctadec-11-enoyl, n-C18:1) => 2-Acyl-sn-glycero-3-phosphoethanolamine (n-C18:1) + H+ + Octadecenoate (n-C18:1)  (periplasm)

79. Phospholipase A1 (phosphatidylglycerol, n-C16:0) (periplasm)
   H2O + Phosphatidylglycerol (dihexadecanoyl, n-C16:0) => 2-Acyl-sn-glycero-3-phosphoglycerol (n-C16:0) + H+ + Hexadecanoate (n-C16:0)  (periplasm)

Genes: k141_12_94, k141_13_269, k141_13_134, k141_14_686, k141_14_760, k141_13_123, k141_13_279